One subsystem of Parabacteroides merdae ATCC 43184 (medlocklab/iterative_pfba), a genome-scale metabolic model of Parabacteroides merdae ATCC 43184: 4 reactions and 4 genes.
The model file names no subsystems; reactions are grouped by the subsystem or pathway that their identifiers have in BiGG, VMH, KEGG or MetaCyc, so a group may be only a fragment of its pathway.

- H2O + 2-Hydroxy-6-oxonona-2,4-diene-1,9-dioate → Succinate + H+ + Oxopent-4-enoate in the cytosol. 2-Hydroxy-6-oxonona-2,4-diene-1,9-dioate succinylhydrolase (EC 3.7.1.-, 3.7.1.14), encoded by 411477_._4_._peg_._2560.
- H2O + 2-Hydroxy-6-ketononatrienedioate → H+ + Fumarate + Oxopent-4-enoate in the cytosol. 2-hydroxy-6-ketononotrienedioate hydrolase (EC 3.7.1.-, 3.7.1.14), encoded by 411477_._4_._peg_._2560.
- L-Phenylalanine ⇌ NH3 + (E)-Cinnamate in the cytosol. L-phenylalanine ammonia-lyase (trans-cinnamate-forming) (EC 4.3.1.24, 4.3.1.25, 4.3.1.5), encoded by 411477_._4_._peg_._1680.
- 2-Oxoglutarate + L-Phenylalanine ⇌ L-Glutamate + Phenylpyruvate in the cytosol. L-Phenylalanine:2-oxoglutarate aminotransferase (EC 2.6.1.1, 2.6.1.5, 2.6.1.57), encoded by 411477_._4_._peg_._2220 or 411477_._4_._peg_._1865.

Subsystem: Phenylalanine metabolism